Pathway: Thiamine metabolism - Saccharolobus islandicus M.16.27
KEGG pathway sim00730
Organism: Saccharolobus islandicus M.16.27 (Prokaryotes > Archaea > Thermoproteota > Saccharolobus)
Genes are placed on KEGG's reference pathway by orthology. The organism may not use every step.
Class: Metabolism > Metabolism of cofactors and vitamins

[Thiamine biosynthesis, archaea, AIR (+ NAD+) => TMP/TPP (module M00896, complete in this genome)]
Step 1: Glycine + NAD+ => ADP-5-ethyl-4-methylthiazole-2-carboxylate. NAD+ + Glycine + Hydrogen sulfide <=> Nicotinamide + ADP-5-ethyl-4-methylthiazole-2-carboxylate + 3 H2O (R12026, EC 2.4.2.59). Catalysed by sulfide-dependent adenosine diphosphate thiazole synthase: M1627_1786.
Step 2: ADP-5-ethyl-4-methylthiazole-2-carboxylate => 2-(2-Carboxy-4-methylthiazol-5-yl)ethyl phosphate. Reaction R10711. No gene is listed for this step.
Step 3: New starting compound: Aminoimidazole ribotide => 4-Amino-2-methyl-5-(phosphooxymethyl)pyrimidine. Aminoimidazole ribotide + S-Adenosyl-L-methionine <=> 4-Amino-2-methyl-5-(phosphooxymethyl)pyrimidine + 5'-Deoxyadenosine + L-Methionine + Formate + CO (R03472, EC 4.1.99.17). Catalysed by phosphomethylpyrimidine synthase: M1627_1010.
Step 4: 4-Amino-2-methyl-5-(phosphooxymethyl)pyrimidine => 4-Amino-5-hydroxymethyl-2-methylpyrimidine diphosphate. ATP + 4-Amino-2-methyl-5-(phosphooxymethyl)pyrimidine <=> ADP + 4-Amino-5-hydroxymethyl-2-methylpyrimidine diphosphate (R04509, EC 2.7.4.7). Catalysed by hydroxymethylpyrimidine kinase / phosphomethylpyrimidine kinase / thiamine-phosphate diphosphorylase: M1627_0185.
Step 5: 4-Amino-5-hydroxymethyl-2-methylpyrimidine diphosphate + 2-(2-Carboxy-4-methylthiazol-5-yl)ethyl phosphate => Thiamin monophosphate. 4-Amino-5-hydroxymethyl-2-methylpyrimidine diphosphate + 2-(2-Carboxy-4-methylthiazol-5-yl)ethyl phosphate <=> Thiamin monophosphate + Diphosphate + CO2 (R10712, EC 2.5.1.3). Catalysed by hydroxymethylpyrimidine kinase / phosphomethylpyrimidine kinase / thiamine-phosphate diphosphorylase: M1627_0185; thiamine-phosphate diphosphorylase: M1627_2155.
Step 6: Thiamin monophosphate => Thiamin diphosphate. ATP + Thiamin monophosphate <=> ADP + Thiamin diphosphate (R00617, EC 2.7.4.16). Catalysed by thiamine-monophosphate kinase: M1627_1977.

[Thiamine salvage pathway, HMP/HET => TMP (module M00899, partly present)]
Step 1: 5-(2-Hydroxyethyl)-4-methylthiazole => 4-Methyl-5-(2-phosphooxyethyl)thiazole. Reaction R04448. No gene is listed for this step.
Step 2: New starting compound: 4-Amino-5-hydroxymethyl-2-methylpyrimidine => 4-Amino-2-methyl-5-(phosphooxymethyl)pyrimidine. ATP + 4-Amino-5-hydroxymethyl-2-methylpyrimidine <=> ADP + 4-Amino-2-methyl-5-(phosphooxymethyl)pyrimidine (R03471, EC 2.7.1.49). Catalysed by hydroxymethylpyrimidine kinase / phosphomethylpyrimidine kinase / thiamine-phosphate diphosphorylase: M1627_0185.
Step 3: 4-Amino-2-methyl-5-(phosphooxymethyl)pyrimidine => 4-Amino-5-hydroxymethyl-2-methylpyrimidine diphosphate. Reaction R04509 (M1627_0185), as in step 4 of module M00896.
Step 4: 4-Amino-5-hydroxymethyl-2-methylpyrimidine diphosphate + 4-Methyl-5-(2-phosphooxyethyl)thiazole => Thiamin monophosphate. 4-Amino-5-hydroxymethyl-2-methylpyrimidine diphosphate + 4-Methyl-5-(2-phosphooxyethyl)thiazole <=> Diphosphate + Thiamin monophosphate (R03223, EC 2.5.1.3). Catalysed by hydroxymethylpyrimidine kinase / phosphomethylpyrimidine kinase / thiamine-phosphate diphosphorylase: M1627_0185; thiamine-phosphate diphosphorylase: M1627_2155.

[Further reactions]
Adenylyl-[sulfur-carrier protein] => Thiocarboxy-[sulfur-carrier protein]. [Enzyme]-S-sulfanylcysteine + Adenylyl-[sulfur-carrier protein] + Reduced acceptor <=> AMP + Thiocarboxy-[sulfur-carrier protein] + [Enzyme]-cysteine + Acceptor (R07461, EC 2.8.1.4). Catalysed by tRNA uracil 4-sulfurtransferase: M1627_1887.
Thiamin diphosphate => Thiamin monophosphate. Thiamin diphosphate + H2O <=> Thiamin monophosphate + Orthophosphate (R00615, EC 3.6.1.15). Catalysed by nucleoside-triphosphatase: M1627_2840.
Thiamin diphosphate => Thiamin triphosphate. Thiamin diphosphate + ADP <=> Thiamin triphosphate + AMP (R11319, EC 2.7.4.3). Catalysed by adenylate kinase: M1627_1494.
Thiamine => 4-Amino-5-hydroxymethyl-2-methylpyrimidine + 5-(2-Hydroxyethyl)-4-methylthiazole. Thiamine + H2O <=> 4-Amino-5-hydroxymethyl-2-methylpyrimidine + 5-(2-Hydroxyethyl)-4-methylthiazole + H+ (R02133, EC 3.5.99.2). Catalysed by thiaminase (transcriptional activator TenA): M1627_2767, M1627_0023.
4-Amino-5-aminomethyl-2-methylpyrimidine => 4-Amino-5-hydroxymethyl-2-methylpyrimidine. 4-Amino-5-aminomethyl-2-methylpyrimidine + H2O <=> 4-Amino-5-hydroxymethyl-2-methylpyrimidine + Ammonia (R09993, EC 3.5.99.2). Catalysed by thiaminase (transcriptional activator TenA): M1627_2767, M1627_0023.

[Compounds on the reference map, across all species]
NAD+; Pyridoxal phosphate; Pyruvate; Glycine; Thiamin diphosphate; L-Tyrosine; L-Cysteine; D-Glyceraldehyde 3-phosphate; Thiamine; Thiamin monophosphate; 4-Amino-5-hydroxymethyl-2-methylpyrimidine; Thiamine acetic acid; Thiamin triphosphate; Aminoimidazole ribotide; 5-(2-Hydroxyethyl)-4-methylthiazole; 4-Methyl-5-(2-phosphooxyethyl)thiazole; 4-Amino-2-methyl-5-(phosphooxymethyl)pyrimidine; 4-Amino-5-hydroxymethyl-2-methylpyrimidine diphosphate; Thiamine aldehyde; 1-Deoxy-D-xylulose 5-phosphate; Iminoglycine; Sulfur-carrier protein; [Enzyme]-cysteine; [Enzyme]-S-sulfanylcysteine; Adenylyl-[sulfur-carrier protein]; Thiocarboxy-[sulfur-carrier protein]; N-Formyl-4-amino-5-aminomethyl-2-methylpyrimidine; 2-[(2R,5Z)-2-Carboxy-4-methylthiazol-5(2H)-ylidene]ethyl phosphate; 2-(2-Carboxy-4-methylthiazol-5-yl)ethyl phosphate; 4-Amino-5-aminomethyl-2-methylpyrimidine; ADP-5-ethyl-4-methylthiazole-2-carboxylate

[Modules complete in this genome]
Thiamine biosynthesis, archaea, AIR (+ NAD+) => TMP/TPP (M00896)

[Related pathways]
Glycolysis / Gluconeogenesis; Purine metabolism; Glycine, serine and threonine metabolism; Cysteine and methionine metabolism; Phenylalanine, tyrosine and tryptophan biosynthesis; Vitamin B6 metabolism
